One subsystem of agita_genomic (mishakula-group/Dechloromonas_agitata_GSM), a genome-scale metabolic model of an organism or community that the file does not name: 8 reactions and 8 genes.

1. chorismate pyruvate-lyase (amino-accepting; anthranilate-forming), EC 4.1.3.27
   NH3-c0 + Chorismate-c0 -> H2O-c0 + H+-c0 + Pyruvate-c0 + Anthranilate-c0  (cytosol)
   Genes: NZ_KI912532_1_1706145_1707605 and NZ_KI912532_1_1708817_1709380

2. N-(5-Phospho-D-ribosyl)anthranilate:pyrophosphate phosphoribosyl-transferase, EC 2.4.2.18
   PRPP-c0 + Anthranilate-c0 -> PPi-c0 + H+-c0 + N-5-phosphoribosyl-anthranilate-c0  (cytosol)
   Genes: NZ_KI912532_1_1709386_1710408

3. 1-(2-Carboxyphenylamino)-1-deoxy-D-ribulose-5-phosphate carboxy-lyase(cyclizing), EC 4.1.1.48
   H+-c0 + 1-(2-carboxyphenylamino)-1-deoxyribulose 5-phosphate-c0 -> H2O-c0 + CO2-c0 + Indoleglycerol phosphate-c0  (cytosol)
   Genes: NZ_KI912532_1_1710414_1711196

4. (1S,2R)-1-C-(indol-3-yl)glycerol 3-phosphate D-glyceraldehyde-3-phosphate-lyase, EC 4.2.1.20
   Indoleglycerol phosphate-c0 <-> indol-c0 + Glyceraldehyde3-phosphate-c0  (cytosol)
   Genes: NZ_KI912532_1_95934_95143 and NZ_KI912532_1_97124_95937

5. L-serine hydro-lyase (adding indole; L-tryptophan-forming), EC 4.2.1.20
   L-Serine-c0 + indol-c0 -> H2O-c0 + L-Tryptophan-c0  (cytosol)
   Genes: NZ_KI912532_1_95934_95143 and NZ_KI912532_1_97130_95928

6. L-serine hydro-lyase [adding 1-C-(indol-3-yl)glycerol 3-phosphate; L-tryptophan and glyceraldehyde-3-phosphate-forming], EC 4.2.1.20
   L-Serine-c0 + Indoleglycerol phosphate-c0 -> H2O-c0 + L-Tryptophan-c0 + Glyceraldehyde3-phosphate-c0  (cytosol)
   Genes: NZ_KI912532_1_95934_95143 and NZ_KI912532_1_97124_95937

7. N-(5-Phospho-beta-D-ribosyl)anthranilate ketol-isomerase, EC 5.3.1.24
   N-5-phosphoribosyl-anthranilate-c0 <-> 1-(2-carboxyphenylamino)-1-deoxyribulose 5-phosphate-c0  (cytosol)
   Genes: NZ_KI912532_1_97898_97317

8. Chorismate pyruvate-lyase (amino-accepting), EC 4.1.3.27
   L-Glutamine-c0 + Chorismate-c0 -> H+-c0 + Pyruvate-c0 + L-Glutamate-c0 + Anthranilate-c0  (cytosol)
   Genes: NZ_KI912532_1_1706145_1707605 and NZ_KI912532_1_1708817_1709380

Subsystem: TRPSYN-PWY2